heterolactic fermentation in an organism or community that the file does not name
Subsystem of filtered-Reactions.tbl (DriesClose/Validation-PaRMMoSaHN), a genome-scale metabolic model of an organism or community that the file does not name. It holds 52 reactions and 25 genes.

- Phosphate + Acetyl-CoA ⇌ CoA + Acetylphosphate in the cytosol. acetyl-CoA:phosphate acetyltransferase (EC 2.3.1.8), encoded by MAHDIM_09350.
- D-Glucose + ATP → H+ + ADP + D-glucose-6-phosphate in the cytosol. ATP:D-glucose 6-phosphotransferase (EC 2.7.1.1, 2.7.1.2), encoded by MAHDIM_11645.
- D-glucose-6-phosphate ⇌ D-fructose-6-phosphate in the cytosol. D-glucose-6-phosphate aldose-ketose-isomerase (EC 5.3.1.9), encoded by MAHDIM_12300.
- beta-D-Glucose 6-phosphate ⇌ D-fructose-6-phosphate in the cytosol. beta-D-Glucose 6-phosphate ketol-isomerase (EC 5.3.1.9), encoded by MAHDIM_12300.
- NADP + D-glucose-6-phosphate ⇌ H+ + NADPH + 6-phospho-D-glucono-1-5-lactone in the cytosol. D-glucose-6-phosphate:NADP+ 1-oxidoreductase (EC 1.1.1.49), encoded by MAHDIM_12595.
- H2O + 6-phospho-D-glucono-1-5-lactone → H+ + 6-Phospho-D-gluconate in the cytosol. 6-Phospho-D-glucono-1,5-lactone lactonohydrolase (EC 3.1.1.31), encoded by MAHDIM_12245.
- NADP + beta-D-Glucose 6-phosphate ⇌ H+ + NADPH + 6-phospho-D-glucono-1-5-lactone in the cytosol. beta-D-Glucose-6-phosphate:NADP+ 1-oxoreductase (EC 1.1.1.49), encoded by MAHDIM_12595.
- NADP + 6-O-phosphonato-alpha-D-glucopyranose ⇌ H+ + NADPH + 6-phospho-D-glucono-1-5-lactone in the cytosol. D-glucose-6-phosphate:NADP+ 1-oxidoreductase (EC 1.1.1.49), encoded by MAHDIM_12595.
- D-glucose-6-phosphate ⇌ beta-D-Glucose 6-phosphate in the cytosol. alpha-D-Glucose 6-phosphate ketol-isomerase (EC 5.3.1.9), encoded by MAHDIM_12300.
- 2-Phospho-D-glycerate ⇌ H2O + Phosphoenolpyruvate in the cytosol. 2-phospho-D-glycerate hydro-lyase (phosphoenolpyruvate-forming) (EC 4.2.1.11), encoded by MAHDIM_02005 or MAHDIM_03710.
- H+ + ADP + Phosphoenolpyruvate → Pyruvate + ATP in the cytosol. ATP:pyruvate 2-O-phosphotransferase (EC 2.7.1.40), encoded by MAHDIM_07585.
- NAD + L-Lactate ⇌ H+ + Pyruvate + NADH in the cytosol. (S)-Lactate:NAD+ oxidoreductase (EC 1.1.1.27), encoded by MAHDIM_02510 or MAHDIM_02850 or MAHDIM_06440 or MAHDIM_07580.
- NAD + D-Lactate ⇌ H+ + Pyruvate + NADH in the cytosol. (R)-Lactate:NAD+ oxidoreductase (EC 1.1.1.28), no gene assigned.
- H+ + Phosphoenolpyruvate + GDP → Pyruvate + GTP in the cytosol. GTP:pyruvate 2-O-phosphotransferase (EC 2.7.1.40), encoded by MAHDIM_07585.
- H+ + Phosphoenolpyruvate + CDP → Pyruvate + CTP in the cytosol. CTP:pyruvate 2-O-phosphotransferase (EC 2.7.1.40), encoded by MAHDIM_07585.
- H+ + UDP + Phosphoenolpyruvate → Pyruvate + UTP in the cytosol. UTP:pyruvate 2-O-phosphotransferase (EC 2.7.1.40), encoded by MAHDIM_07585.
- H+ + Phosphoenolpyruvate + IDP → Pyruvate + ITP in the cytosol. ITP:pyruvate 2-O-phosphotransferase (EC 2.7.1.40), encoded by MAHDIM_07585.
- H+ + Phosphoenolpyruvate + dADP → Pyruvate + dATP in the cytosol. dATP:pyruvate 2-O-phosphotransferase (EC 2.7.1.40), encoded by MAHDIM_07585.
- H+ + Phosphoenolpyruvate + dGDP → Pyruvate + dGTP in the cytosol. dGTP:pyruvate 2-O-phosphotransferase (EC 2.7.1.40), encoded by MAHDIM_07585.
- H+ + Phosphoenolpyruvate + NDP → Pyruvate + NTP in the cytosol. NTP:pyruvate O2-phosphotransferase (EC 2.7.1.40), encoded by MAHDIM_07585.
- NAD + Ethanol ⇌ H+ + NADH + Acetaldehyde in the cytosol. Ethanol:NAD+ oxidoreductase (EC 1.1.1.1), encoded by MAHDIM_12250.
- ATP + D-Fructose → H+ + ADP + D-fructose-6-phosphate in the cytosol. ATP:D-fructose 6-phosphotransferase (EC 2.7.1.4), encoded by MAHDIM_03950 or MAHDIM_08080.
- NAD + Glycerol ⇌ H+ + NADH + D-Glyceraldehyde in the cytosol. Glycerol:NAD+ oxidoreductase (EC 1.1.1.1), encoded by MAHDIM_01965 or MAHDIM_02315 or MAHDIM_07010 or MAHDIM_10890 or MAHDIM_12250.
- H2O + DPG → Phosphate + 2 H+ + 3-Phosphoglycerate in the cytosol. 2,3-bisphospho-D-glycerate 2-phosphohydrolase (EC 5.4.2.11, 3.1.3.13), encoded by MAHDIM_02330.
- ATP + 3-Phosphoglycerate ⇌ ADP + 1,3-Bisphospho-D-glycerate in the cytosol. ATP:3-phospho-D-glycerate 1-phosphotransferase (EC 2.7.2.3), encoded by MAHDIM_01840.
- Phosphate + NAD + Glyceraldehyde3-phosphate ⇌ H+ + NADH + 1,3-Bisphospho-D-glycerate in the cytosol. D-Glyceraldehyde-3-phosphate:NAD+ oxidoreductase(phosphorylating) (EC 1.2.1.12), encoded by MAHDIM_03160 or MAHDIM_12715.
- 2-Phospho-D-glycerate ⇌ 3-Phosphoglycerate in the cytosol. 2-Phospho-D-glycerate 2,3-phosphomutase (EC 5.4.2.11, 3.1.3.13), encoded by MAHDIM_02330.
- D-Ribulose5-phosphate ⇌ D-Xylulose5-phosphate in the cytosol. D-Ribulose-5-phosphate 3-epimerase (EC 5.1.3.1), encoded by MAHDIM_11200.
- Phosphate + D-Xylulose5-phosphate → H2O + Acetylphosphate + Glyceraldehyde3-phosphate in the cytosol. D-Xylulose 5-phosphate D-glyceraldehyde-3-phosphate-lyase (adding phosphate; acetyl-phosphate-forming) (EC 4.1.2.9), encoded by MAHDIM_08150.
- beta-D-Glucose + ATP → H+ + ADP + beta-D-Glucose 6-phosphate in the cytosol. ATP:beta-D-glucose 6-phosphotransferase (EC 2.7.1.1, 2.7.1.2), encoded by MAHDIM_11645.
- NAD + Retinol ⇌ H+ + NADH + Retinal in the cytosol. Retinol:NAD+ oxidoreductase (EC 1.1.1.1), encoded by MAHDIM_12250.
- H+ + NADH + Propanal ⇌ NAD + Optal in the cytosol. Propane-1,3-diol:NAD+ 1-oxidoreductase (EC 1.1.1.1), encoded by MAHDIM_12250.
- NAD + 2-phenylethanol ⇌ H+ + NADH + alpha-Tolualdehyde in the cytosol. Phenylethylalcohol:NAD+ oxidoreductase (EC 1.1.1.1), encoded by MAHDIM_12250.
- NAD + 3-Mercaptolactate ⇌ H+ + NADH + Mercaptopyruvate in the cytosol. 3-Mercaptolactate:NAD+ oxidoreductase (EC 1.1.1.27), encoded by MAHDIM_02510 or MAHDIM_02850 or MAHDIM_06440 or MAHDIM_07580.
- 3-Phospho-D-erythronate ⇌ H2O + Phosphoenol-4-deoxy-3-tetrulosonate in the cytosol. 3-Phospho-D-erythronate hydro-lyase (EC 4.2.1.11), encoded by MAHDIM_02005 or MAHDIM_03710.
- NAD + Tyrosol ⇌ H+ + NADH + 4-Hydroxyphenylacetaldehyde in the cytosol. 4-Hydroxyphenylethanol:NAD+ oxidoreductase (EC 1.1.1.1), encoded by MAHDIM_12250.
- NAD + 5beta-Cholestane-3alpha,7alpha,26-triol ⇌ H+ + NADH + 3alpha,7alpha-Dihydroxy-5beta-cholestan-26-al in the cytosol. rxn03282 (EC 1.1.1.1), encoded by MAHDIM_12250.
- NAD + 3,4-Dihydroxyphenylethyleneglycol ⇌ H+ + NADH + 3,4-Dihydroxymandelaldehyde in the cytosol. 3,4-Dihydroxyphenylethyleneglycol:NAD+ oxidoreductase (EC 1.1.1.1), encoded by MAHDIM_12250.
- NAD + Isoamyl alcohol ⇌ H+ + NADH + 3-Methylbutanal in the cytosol. 3-Methylbutanol:NAD(P) oxidoreductase (EC 1.1.1.1), encoded by MAHDIM_12250.
- NAD + 1-Naphthalenemethanol ⇌ H+ + NADH + 1-Naphthaldehyde in the cytosol. 1-hydroxymethylnaphthalene:NAD+ oxidoreductase (EC 1.1.1.1), encoded by MAHDIM_12250.
- NAD + (2-Naphthyl)methanol ⇌ H+ + NADH + 2-Naphthaldehyde in the cytosol. (2-naphthyl)methanol:NAD+ oxidoreductase (EC 1.1.1.1), encoded by MAHDIM_12250.
- H+ + NADH + Chloral hydrate → H2O + NAD + Trichloroethanol in the cytosol. Trichloroethanol:NAD+ oxidoreductase (EC 1.1.1.1), encoded by MAHDIM_12250.
- H+ + NADH + Aldophosphamide ⇌ NAD + Alcophosphamide in the cytosol. alcophosphamide:NAD+ oxidoreductase (EC 1.1.1.1), encoded by MAHDIM_12250.
- NAD + 2-Phenyl-1,3-propanediol monocarbamate ⇌ H+ + NADH + 3-Carbamoyl-2-phenylpropionaldehyde in the cytosol. 2-phenyl-1,3-propanediol monocarbamate:NAD+ oxidoreductase (EC 1.1.1.1), encoded by MAHDIM_12250.
- NAD + 4-Hydroxy-5-phenyltetrahydro-1,3-oxazin-2-one ⇌ H+ + NADH + 5-Phenyl-1,3-oxazinane-2,4-dione in the cytosol. 4-hydroxy-5-phenyltetrahydro-1,3-oxazin-2-one:NAD+ oxidoreductase (EC 1.1.1.1), encoded by MAHDIM_12250.
- NAD + trans-3-Chloro-2-propene-1-ol ⇌ H+ + NADH + 3-Chloroallyl aldehyde in the cytosol. trans-3-Chloro-2-propene-1-ol:NAD+ oxidoreductase (EC 1.1.1.1), encoded by MAHDIM_12250.
- NAD + cis-3-Chloro-2-propene-1-ol ⇌ H+ + NADH + cis-3-Chloroallyl aldehyde in the cytosol. cis-3-Chloro-2-propene-1-ol:NAD+ oxidoreductase (EC 1.1.1.1), encoded by MAHDIM_12250.
- ATP + D-Fructose → H+ + ADP + 6-O-phosphonato-beta-D-fructofuranose in the cytosol. ATP:D-fructose 6-phosphotransferase (EC 2.7.1.4), encoded by MAHDIM_03950 or MAHDIM_08080.
- 6-O-phosphonato-alpha-D-glucopyranose ⇌ 6-O-phosphonato-beta-D-fructofuranose in the cytosol. alpha-D-Glucose 6-phosphate ketol-isomerase (EC 5.3.1.9), encoded by MAHDIM_12300.
- ATP + ALPHA-D-GLUCOSE → H+ + ADP + 6-O-phosphonato-alpha-D-glucopyranose in the cytosol. ATP:alpha-D-glucose 6-phosphotransferase (EC 2.7.1.1, 2.7.1.2), encoded by MAHDIM_11645.
- ATP + FRUCTOSE → H+ + ADP + 6-O-phosphonato-beta-D-fructofuranose in the cytosol. ATP:D-fructose 6-phosphotransferase (EC 2.7.1.4), encoded by MAHDIM_03950 or MAHDIM_08080.
- L-ribulose-5-phosphate ⇌ L-Xylulose 5-phosphate in the cytosol. Ribulose Phosphate 3 Epimerase (EC 5.1.3.1), encoded by MAHDIM_11200.